Lipopolysaccharide Biosynthesis / Recycling in an organism or community that the file does not name
Subsystem of B_bin.2 (SizheQiu/OralMicroIX), a genome-scale metabolic model of an organism or community that the file does not name. It holds 10 reactions and 1 gene.
The model file names no subsystems; reactions are grouped by the subsystem or pathway that their identifiers have in BiGG, VMH, KEGG or MetaCyc, so a group may be only a fragment of its pathway.

- D-Arabinose 5-phosphate + H2O + Phosphoenolpyruvate → 3-Deoxy-D-manno-octulosonate 8-phosphate + Phosphate in the cytosol. 3-deoxy -D-manno-octulosonic -acid 8-phosphate synthase (EC 2.5.1.55), no gene assigned.
- H2O + 3-Deoxy-D-manno-octulosonate 8-phosphate → 3-Deoxy-D-manno-2-octulosonate + Phosphate in the cytosol. 3-deoxy-manno-octulosonate-8-phosphatase (EC 3.1.3.45), no gene assigned.
- CTP + 3-Deoxy-D-manno-2-octulosonate → CMP-3-deoxy-D-manno-octulosonate + Diphosphate in the cytosol. 3-deoxy-manno-octulosonate cytidylyltransferase (EC 2.7.7.38), no gene assigned.
- CMP-3-deoxy-D-manno-octulosonate + 2,3,2'3'-Tetrakis(beta-hydroxymyristoyl)-D-glucosaminyl-1,6-beta-D-glucosamine 1,4'-bisphosphate → CMP + H+ + KDO-lipid IV(A) in the cytosol. 3-deoxy-D-manno-octulosonic acid transferase (EC 2.4.99.12), no gene assigned.
- CMP-3-deoxy-D-manno-octulosonate + KDO-lipid IV(A) → CMP + H+ + KDO(2)-lipid IV(A) in the cytosol. 3-deoxy-D-manno-octulosonic acid transferase (EC 2.4.99.13), no gene assigned.
- (R)-3-Hydroxytetradecanoyl-[acyl-carrier protein] + UDP-N-acetyl-D-glucosamine ⇌ Acyl carrier protein + UDP-3-O-(3-hydroxytetradecanoyl)-N-acetylglucosamine in the cytosol. UDP-N-acetylglucosamine acyltransferase (EC 2.3.1.129), encoded by k141_999916_length_62521_cov_10_0000_60.
- H2O + UDP-3-O-(3-hydroxytetradecanoyl)-N-acetylglucosamine → Acetate + UDP-3-O-(3-hydroxytetradecanoyl)-D-glucosamine in the cytosol. UDP-3-O-acetylglucosamine deacetylase (EC 3.5.1.108), no gene assigned.
- (R)-3-Hydroxytetradecanoyl-[acyl-carrier protein] + UDP-3-O-(3-hydroxytetradecanoyl)-D-glucosamine → Acyl carrier protein + H+ + UDP-2,3-bis(3-hydroxytetradecanoyl)glucosamine in the cytosol. UDP-3-O-(3-hydroxymyristoyl)glucosamine acyltransferase (EC 2.3.1.191), no gene assigned.
- 2,3-Bis(3-hydroxytetradecanoyl)-beta-D-glucosaminyl 1-phosphate + UDP-2,3-bis(3-hydroxytetradecanoyl)glucosamine → H+ + Lipid A Disaccharide + UDP in the cytosol. Lipid A disaccaride synthase (EC 2.4.1.182), no gene assigned.
- ATP + Lipid A Disaccharide → ADP + H+ + 2,3,2'3'-Tetrakis(beta-hydroxymyristoyl)-D-glucosaminyl-1,6-beta-D-glucosamine 1,4'-bisphosphate in the cytosol. Tetraacyldisaccharide 4'kinase (EC 2.7.1.130), no gene assigned.